1382927.3 (emmamglass/PATHGENN): Exchange and demand reactions
Organism: Helicobacter pylori oki898
43 reactions.

Boundary reactions, extracellular, both ways: L-Arginine; BIOT; L-Histidine; L-Isoleucine; L-Leucine; Na+; L-Threonine; Cl-; Riboflavin; L-Lysine; Mn2+; L-Tyrosine; Pyridoxol; Co2+; PAN; Fe2+; Mg; L-Tryptophan; L-Valine; Folate; Nicotinamide; HYXN; K+; L-Methionine; L-Proline; L-Cysteine; Cytosine; Ca2+; Phosphate; L-Alanine; L-Asparagine; L-Aspartate; L-Glutamine; L-Glutamate; Glycine; L-Phenylalanine; L-Serine; D-Glucose.
Boundary reactions, cytosol, both ways: H2S2O3; N2; H2CO3; 2-Oxoglutarate.
Boundary reactions, cytosol, leaves the system: Biomass.